A KEGG organism pathway
Organism: Campylobacter fetus subsp. testudinum pet-3 (Prokaryotes > Bacteria > Campylobacterota > Campylobacter)
Derived from the reference map by orthology, which does not show that the pathway is active here.

## Reaction sequence 1
(1) L-Glutamate => L-Glutamyl 5-phosphate. ATP + L-Glutamate <=> ADP + L-Glutamyl 5-phosphate (R00239, EC 2.7.2.11). Catalysed by glutamate 5-kinase: CR44_07575.
(2) L-Glutamyl 5-phosphate => L-Glutamate 5-semialdehyde. L-Glutamate 5-semialdehyde + Orthophosphate + NADP+ <=> L-Glutamyl 5-phosphate + NADPH + H+ (R03313, EC 1.2.1.41). Catalysed by glutamate-5-semialdehyde dehydrogenase: proA (CR44_03240).
(3) L-Glutamate 5-semialdehyde <=> (S)-1-Pyrroline-5-carboxylate. L-Glutamate 5-semialdehyde <=> (S)-1-Pyrroline-5-carboxylate + H2O (R03314). Non-enzymatic.
(4) (S)-1-Pyrroline-5-carboxylate <=> L-Proline. L-Proline + NADP+ <=> (S)-1-Pyrroline-5-carboxylate + NADPH + H+ (R01251, EC 1.5.1.2). Catalysed by pyrroline-5-carboxylate reductase: CR44_07750.

## Reaction sequence 2
(1) L-Proline => (S)-1-Pyrroline-5-carboxylate. L-Proline + Quinone <=> (S)-1-Pyrroline-5-carboxylate + Hydroquinone (R01253, EC 1.5.5.2). Catalysed by RHH-type transcriptional regulator, proline utilization regulon repressor / proline dehydrogenase / delta 1-pyrroline-5-carboxylate dehydrogenase: CR44_06145.
(2) (S)-1-Pyrroline-5-carboxylate <=> L-Glutamate 5-semialdehyde. L-Glutamate 5-semialdehyde <=> (S)-1-Pyrroline-5-carboxylate + H2O (R03314). Non-enzymatic.
(3) L-Glutamate 5-semialdehyde => L-Glutamate. L-Glutamate 5-semialdehyde + NADP+ + H2O <=> L-Glutamate + NADPH + H+ (R13148, EC 1.2.1.88). Catalysed by RHH-type transcriptional regulator, proline utilization regulon repressor / proline dehydrogenase / delta 1-pyrroline-5-carboxylate dehydrogenase: CR44_06145.

## Further reactions
* L-Arginine => Agmatine. L-Arginine <=> Agmatine + CO2 (R00566, EC 4.1.1.19). Catalysed by arginine decarboxylase: CR44_04530.
* (S)-1-Pyrroline-5-carboxylate <=> L-Proline. L-Proline + NAD+ <=> (S)-1-Pyrroline-5-carboxylate + NADH + H+ (R01248, EC 1.5.1.2). Catalysed by pyrroline-5-carboxylate reductase: CR44_07750.
* Agmatine => N-Carbamoylputrescine. Agmatine + H2O <=> N-Carbamoylputrescine + Ammonia (R01416, EC 3.5.3.12). Catalysed by agmatine deiminase: CR44_02725.
* N-Carbamoylputrescine => Putrescine. N-Carbamoylputrescine + H2O <=> Putrescine + CO2 + Ammonia (R01152, EC 3.5.1.53). Catalysed by N-carbamoylputrescine amidase: CR44_02735.
* Agmatine => N1-[(S)-3-amino-3-carboxypropyl]agmatine. N1-[(S)-3-amino-3-carboxypropyl]agmatine + NADP+ + H2O <=> Agmatine + L-Aspartate 4-semialdehyde + NADPH + H+ (R13291, EC 1.5.1.55). Catalysed by carboxyaminopropylagmatine dehydrogenase: CR44_01465.
* N1-[(S)-3-amino-3-carboxypropyl]agmatine => N1-(3-Aminopropyl)agmatine. N1-[(S)-3-amino-3-carboxypropyl]agmatine <=> N1-(3-Aminopropyl)agmatine + CO2 (R13284, EC 4.1.1.127). Catalysed by carboxyaminopropylagmatine decarboxylase: CR44_01745.
* L-Glutamate 5-semialdehyde => L-Glutamate. L-Glutamate 5-semialdehyde + NAD+ + H2O <=> L-Glutamate + NADH + H+ (R00245, EC 1.2.1.88). Catalysed by RHH-type transcriptional regulator, proline utilization regulon repressor / proline dehydrogenase / delta 1-pyrroline-5-carboxylate dehydrogenase: CR44_06145.
* (S)-1-Pyrroline-5-carboxylate => L-Glutamate. (S)-1-Pyrroline-5-carboxylate + NAD+ + 2 H2O <=> L-Glutamate + NADH + H+ (R00707, EC 1.2.1.88). Catalysed by RHH-type transcriptional regulator, proline utilization regulon repressor / proline dehydrogenase / delta 1-pyrroline-5-carboxylate dehydrogenase: CR44_06145.
* L-1-Pyrroline-3-hydroxy-5-carboxylate => Hydroxyproline. Hydroxyproline + NAD+ <=> L-1-Pyrroline-3-hydroxy-5-carboxylate + NADH + H+ (R03291, EC 1.5.1.2). Catalysed by pyrroline-5-carboxylate reductase: CR44_07750.
* L-1-Pyrroline-3-hydroxy-5-carboxylate => Hydroxyproline. Hydroxyproline + NADP+ <=> L-1-Pyrroline-3-hydroxy-5-carboxylate + NADPH + H+ (R03293, EC 1.5.1.2). Catalysed by pyrroline-5-carboxylate reductase: CR44_07750.
* L-4-Hydroxyglutamate semialdehyde => L-erythro-4-Hydroxyglutamate. L-erythro-4-Hydroxyglutamate + NADH + H+ <=> L-4-Hydroxyglutamate semialdehyde + NAD+ + H2O (R05051, EC 1.2.1.88). Catalysed by RHH-type transcriptional regulator, proline utilization regulon repressor / proline dehydrogenase / delta 1-pyrroline-5-carboxylate dehydrogenase: CR44_06145.
* L-erythro-4-Hydroxyglutamate => (4R)-4-Hydroxy-2-oxoglutarate. L-erythro-4-Hydroxyglutamate + 2-Oxoglutarate <=> (4R)-4-Hydroxy-2-oxoglutarate + L-Glutamate (R05052, EC 2.6.1.1). Catalysed by aspartate aminotransferase: CR44_04540.
* L-1-Pyrroline-3-hydroxy-5-carboxylate => L-erythro-4-Hydroxyglutamate. L-1-Pyrroline-3-hydroxy-5-carboxylate + NAD+ + 2 H2O <=> L-erythro-4-Hydroxyglutamate + NADH + H+ (R04444, EC 1.2.1.88). Catalysed by RHH-type transcriptional regulator, proline utilization regulon repressor / proline dehydrogenase / delta 1-pyrroline-5-carboxylate dehydrogenase: CR44_06145.
* L-1-Pyrroline-3-hydroxy-5-carboxylate => L-erythro-4-Hydroxyglutamate. L-1-Pyrroline-3-hydroxy-5-carboxylate + NADP+ + 2 H2O <=> L-erythro-4-Hydroxyglutamate + NADPH + H+ (R04445, EC 1.2.1.88). Catalysed by RHH-type transcriptional regulator, proline utilization regulon repressor / proline dehydrogenase / delta 1-pyrroline-5-carboxylate dehydrogenase: CR44_06145.

This pathway is Arginine and proline metabolism - Campylobacter fetus subsp. testudinum pet-3.
KEGG pathway cfp00330
Class: Metabolism > Amino acid metabolism

## Modules complete in this genome
* Proline biosynthesis, glutamate => proline (M00015)
* Proline degradation, proline => glutamate (M00970)
